AGORA2 Acinetobacter baumannii AB 909 05: Others
Organism: Acinetobacter baumannii AB 909 05
4 reactions and 8 genes.

1. Malonate decarboxylase (MALDC), EC 4.1.1.89
   Malonate + H+ -> Acetate + CO2  (cytosol)
   Genes: unknown gene and B767_RS0117050 and B767_RS0117040 and B767_RS0117045 and B767_RS0117030 and unknown genes

2. NADPH protein-disulfide oxidoreductase (PRODTHLOX)
   NADP+ + Protein dithiol <-> H+ + NADPH + Protein disulfide  (cytosol)
   Genes: B767_RS0120065

3. Tricarballylate oxidase (TCBO)
   Ubiquinone-8 + Tricarballylate -> cis-Aconitate + Ubiquinol-8  (cytosol)
   Genes: B767_RS0100030 and B767_RS0100025

4. Peptide-methionine thioredoxin-disulfide S-oxidoreductase (TRDOXOX)
   H2O + Peptide-L-methionine + Oxidized thioredoxin <-> Peptide-L-methionine (R)-S-oxide + Reduced thioredoxin  (cytosol)
   Genes: B767_RS0110940

Genes: B767_RS0117050, B767_RS0117040, B767_RS0117045, B767_RS0117030, B767_RS0120065, B767_RS0100030, B767_RS0100025, B767_RS0110940